Path2Models BMID000000141912: Biosynthesis of siderophore group nonribosomal peptides
Organism: Chlorobaculum parvum (strain NCIB 8327)
1 reaction and 2 genes.
The model assigns no subsystems; reactions are grouped by the KEGG pathway of their KEGG reaction, so a group may be only a fragment of its pathway. Arrows are two-way because the pipeline did not curate directions.

1. chorismate hydroxymutase, EC 5.4.4.2, 5.4.99.6
   chorismate(2-) ⇌ isochorismate(2-)  (intracellular)
   Genes: Cpar_0365 or MetaCyc_GH95_379_MONOMER